SRR22360815_bin.18 (ParkinsonLab/Chicken_microbiome): Transport
Organism: an organism or community that the file does not name
75 reactions and 12 genes.
The model file names no subsystems; reactions are grouped by the subsystem or pathway that their identifiers have in BiGG, VMH, KEGG or MetaCyc, so a group may be only a fragment of its pathway.

1. D-Glucose-ABC transport, EC 7.5.2.-
   H2O [cytosol] + ATP [cytosol] + D-Glucose [extracellular space] => Phosphate [cytosol] + H+ [cytosol] + ADP [cytosol] + D-Glucose [cytosol]
   Genes: k141_26197_3620_2583
   MetaNetX MNXR100236

2. zinc transport via ABC system, EC 3.A.1.15.-, 7.2.2.s
   H2O [cytosol] + ATP [cytosol] + Zn2+ [extracellular space] => Phosphate [cytosol] + H+ [cytosol] + ADP [cytosol] + Zn2+ [cytosol]
   Genes: k141_70366_5999_7792 or k141_96002_2819_4660 or k141_96002_4687_6849
   MetaNetX MNXR105281

3. sulfate-transporting ATPase, EC 3.6.3.25
   H2O [cytosol] + ATP [cytosol] + Sulfate [extracellular space] => Phosphate [cytosol] + H+ [cytosol] + ADP [cytosol] + Sulfate [cytosol]
   Genes: k141_26197_3620_2583
   MetaNetX MNXR104655

4. D-galactose transport via ABC system
   H2O [cytosol] + ATP [cytosol] + Galactose [extracellular space] => Phosphate [cytosol] + H+ [cytosol] + ADP [cytosol] + Galactose [cytosol]
   Genes: k141_26197_3620_2583
   MetaNetX MNXR100023

5. putrescine transport via ABC system, EC 3.6.3.31
   H2O [cytosol] + ATP [cytosol] + Putrescine [extracellular space] => Phosphate [cytosol] + H+ [cytosol] + ADP [cytosol] + Putrescine [cytosol]
   Genes: k141_26197_3620_2583
   MetaNetX MNXR103338

6. D-xylose transport via ABC system
   H2O [cytosol] + ATP [cytosol] + Xylose [extracellular space] => Phosphate [cytosol] + H+ [cytosol] + ADP [cytosol] + Xylose [cytosol]
   Genes: k141_26197_3620_2583

7. L-arabinose transport via ABC system
   H2O [cytosol] + ATP [cytosol] + L-Arabinose [extracellular space] => Phosphate [cytosol] + H+ [cytosol] + ADP [cytosol] + L-Arabinose [cytosol]
   Genes: k141_26197_3620_2583

8. spermidine transport via ABC system, EC 3.6.3.31
   H2O [cytosol] + ATP [cytosol] + Spermidine [extracellular space] => Phosphate [cytosol] + H+ [cytosol] + ADP [cytosol] + Spermidine [cytosol]
   Genes: k141_26197_3620_2583
   MetaNetX MNXR104494

9. thiosulfate transport via ABC system, EC 3.6.3.25, 7.3.2.d
   H2O [cytosol] + ATP [cytosol] + H2S2O3 [extracellular space] => Phosphate [cytosol] + H+ [cytosol] + ADP [cytosol] + H2S2O3 [cytosol]
   Genes: k141_26197_3620_2583
   MetaNetX MNXR104964

10. calcium efflux  via ABC system, EC 3.6.3.-, 3.6.3.8, 7.2.2.h
   H2O [cytosol] + ATP [cytosol] + Ca2+ [cytosol] => Phosphate [cytosol] + H+ [cytosol] + ADP [cytosol] + Ca2+ [extracellular space]
   Genes: k141_145244_7092_4858 or k141_96002_2819_4660
   MetaNetX MNXR96435

11. calcium transport in/out via proton antiporter, EC 2.A.19.-.-
   Ca2+ [cytosol] + 2 H+ [extracellular space] <=> 2 H+ [cytosol] + Ca2+ [extracellular space]

12. cellobiose transport via PEP:Pyr PTS
   Phosphoenolpyruvate [cytosol] + CELB [extracellular space] => Pyruvate [cytosol] + cellobiose 6-phoshate [cytosol]
   Genes: k141_26197_3620_2583

13. pyruvate reversible transport via proton symport
   H+ [extracellular space] + Pyruvate [extracellular space] <=> H+ [cytosol] + Pyruvate [cytosol]

14. iron (II) transport via ABC system
   H2O [cytosol] + ATP [cytosol] + Fe2+ [extracellular space] => Phosphate [cytosol] + H+ [cytosol] + ADP [cytosol] + Fe2+ [cytosol]
   Genes: k141_26197_3635_2763 or k141_55996_1979_591 or k141_96002_4708_6855

15. Myo-inositol transporter 1
   H+ [extracellular space] + L-Inositol [extracellular space] <=> H+ [cytosol] + L-Inositol [cytosol]
   Genes: k141_26197_3620_2583

16. Na+/myo-inositol symporter (periplasm)
   L-Inositol [extracellular space] + Na+ [extracellular space] <=> L-Inositol [cytosol] + Na+ [cytosol]
   Genes: k141_26197_3620_2583

17. L-fucose transport via proton symport
   H+ [extracellular space] + L-Fucose [extracellular space] <=> H+ [cytosol] + L-Fucose [cytosol]
   Genes: k141_26197_3620_2583

18. Mercury (Hg+2) ABC transporter (periplasm)
   H2O [cytosol] + ATP [cytosol] + Hg2+ [cytosol] => Phosphate [cytosol] + H+ [cytosol] + ADP [cytosol] + Hg2+ [extracellular space]
   Genes: k141_96002_2819_4660

19. Mg2+-importing ATPase, EC 3.6.3.2, 7.2.2.m
   H2O [cytosol] + ATP [cytosol] + Mg [extracellular space] => Phosphate [cytosol] + H+ [cytosol] + ADP [cytosol] + Mg [cytosol]
   Genes: k141_145244_7086_4849
   MetaNetX MNXR101505

20. Lead (Pb+2) ABC transporter
   H2O [cytosol] + ATP [cytosol] + Pb [cytosol] => Phosphate [cytosol] + H+ [cytosol] + ADP [cytosol] + Pb [extracellular space]
   Genes: k141_96002_2819_4660 or k141_96002_4708_6855

21. Copper transport via ABC system
   H2O [cytosol] + ATP [cytosol] + Cu2+ [extracellular space] => Phosphate [cytosol] + H+ [cytosol] + ADP [cytosol] + Cu2+ [cytosol]
   Genes: k141_96002_2915_4654 or k141_96002_4708_6855

22. L-arabinose transport via ABC system
   H2O [cytosol] + ATP [cytosol] + D-Arabinose [extracellular space] => Phosphate [cytosol] + H+ [cytosol] + ADP [cytosol] + D-Arabinose [cytosol]
   Genes: k141_26197_3620_2583

23. rxn11140
   H2O [cytosol] + ATP [cytosol] + Maltodextrin [extracellular space] => Phosphate [cytosol] + H+ [cytosol] + ADP [cytosol] + Maltodextrin [cytosol]
   Genes: k141_26197_3620_2583

24. Cellobiose transport via proton symport
   CELB [extracellular space] + H+ [extracellular space] <=> H+ [cytosol] + CELB [cytosol]
   Genes: k141_26197_3620_2583

25. 4-Aminobutyrate transport via ABC system
   H2O [cytosol] + ATP [cytosol] + GABA [extracellular space] => Phosphate [cytosol] + H+ [cytosol] + ADP [cytosol] + GABA [cytosol]
   Genes: k141_26197_3623_2583

26. D-mannose transport via ABC system
   H2O [cytosol] + ATP [cytosol] + D-Mannose [extracellular space] => Phosphate [cytosol] + H+ [cytosol] + ADP [cytosol] + D-Mannose [cytosol]
   Genes: k141_26197_3620_2583

27. D-mannitol transport via ABC system
   H2O [cytosol] + ATP [cytosol] + D-Mannitol [extracellular space] => Phosphate [cytosol] + H+ [cytosol] + ADP [cytosol] + D-Mannitol [cytosol]
   Genes: k141_26197_3620_2583

28. 5-Methylthio-D-ribose transport in/out via proton symport
   H+ [extracellular space] + 5-Methylthio-D-ribose [extracellular space] <=> H+ [cytosol] + 5-Methylthio-D-ribose [cytosol]

29. propionate transp or t in via proton symp or t, EC 2.A.20.-.-
   H+ [extracellular space] + Propionate [extracellular space] <=> H+ [cytosol] + Propionate [cytosol]

30. (S)-Propane-1,2-diol transport via diffusion (extracellular to periplasm)
   1,2-Propanediol [cytosol] <=> 1,2-Propanediol [extracellular space]

31. acetaldehyde transport via diffusion (extracellular to periplasm)
   Acetaldehyde [cytosol] <=> Acetaldehyde [extracellular space]

32. Cyanide transport via diffusion (extracellular to periplasm)
   HCN [cytosol] <=> HCN [extracellular space]

33. Dimethyl sulfide transport via diffusion (extracellular to periplasm)
   Methyl sulfide [cytosol] <=> Methyl sulfide [extracellular space]

34. formaldehyde transport via diffusion (extracellular to periplasm)
   Formaldehyde [cytosol] <=> Formaldehyde [extracellular space]

35. Glyceraldehyde transport via diffusion (extracellular to periplasm)
   D-Glyceraldehyde [cytosol] <=> D-Glyceraldehyde [extracellular space]

36. hydrogen transport via diffusion (extracellular to periplasm)
   H2 [cytosol] <=> H2 [extracellular space]

37. molybdate transport via diffusion (extracellular to periplasm)
   Molybdate [cytosol] <=> Molybdate [extracellular space]

38. nitrious oxide transport via diffusion (extracellular to periplasm)
   Nitrous oxide [cytosol] <=> Nitrous oxide [extracellular space]

39. nitric oxide transport via diffusion (extracellular to periplasm)
   NO [cytosol] <=> NO [extracellular space]

40. propanal transport via diffusion (extracellular to periplasm)
   Propanal [cytosol] <=> Propanal [extracellular space]

41. Trimethylamine N-oxide transport via diffusion (extracellular to periplasm)
   (CH3)3NO [cytosol] <=> (CH3)3NO [extracellular space]

42. Methanethiol Transport
   MTTL [extracellular space] <=> MTTL [cytosol]

43. Methane Transport
   Methane [extracellular space] <=> Methane [cytosol]
   MetaNetX MNXR96664

44. Nitrogen exchange, diffusion
   N2 [extracellular space] <=> N2 [cytosol]

45. Ex16
   hn [extracellular space] <=> hn [cytosol]

46. TrnRxn_cpd03662
   n-Butanol [cytosol] <=> n-Butanol [extracellular space]

47. Acetone diffusion
   Acetone [cytosol] <=> Acetone [extracellular space]

48. rxn90023_c0
   1,3-Propanediol [cytosol] <=> 1,3-Propanediol [extracellular space]

49. Riboflavin permease
   Riboflavin [extracellular space] <=> Riboflavin [cytosol]

50. Branched chain amino acid:H+ symporter (Leucine)
   H+ [extracellular space] + L-Leucine [extracellular space] <=> H+ [cytosol] + L-Leucine [cytosol]

51. Branched chain amino acid:H+ symporter (Isoleucine)
   H+ [extracellular space] + L-Isoleucine [extracellular space] <=> H+ [cytosol] + L-Isoleucine [cytosol]

52. GLUt2
   H+ [extracellular space] + L-Glutamate [extracellular space] <=> H+ [cytosol] + L-Glutamate [cytosol]

53. HISt2
   H+ [extracellular space] + L-Histidine [extracellular space] <=> H+ [cytosol] + L-Histidine [cytosol]

54. Arginine symporter
   H+ [extracellular space] + L-Arginine [extracellular space] <=> H+ [cytosol] + L-Arginine [cytosol]

55. Pantothenate reversible transport via proton symport
   H+ [extracellular space] + PAN [extracellular space] <=> H+ [cytosol] + PAN [cytosol]

56. N-Acetyl-D-glucosamine transport via PEP:Pyr PTS
   Phosphoenolpyruvate [cytosol] + N-Acetyl-D-glucosamine [extracellular space] => Pyruvate [cytosol] + N-Acetyl-D-glucosamine 6-phosphate [cytosol]

57. Transport of dicarboxylates, extracellular, EC 2.A.56.-.-
   2 H+ [extracellular space] + Fumarate [extracellular space] <=> 2 H+ [cytosol] + Fumarate [cytosol]

58. sucrose transport via PEP:Pyr PTS
   Phosphoenolpyruvate [cytosol] + Sucrose [extracellular space] => Pyruvate [cytosol] + 6-Phosphosucrose [cytosol]

59. L-valine transport in via proton symport
   H+ [extracellular space] + L-Valine [extracellular space] <=> H+ [cytosol] + L-Valine [cytosol]

60. Fructose transport via PEP:Pyr PTS (f6p generating) (periplasm)
   Phosphoenolpyruvate [cytosol] + D-Fructose [extracellular space] => Pyruvate [cytosol] + D-fructose-6-phosphate [cytosol]

61. Thiamine transporter
   H+ [extracellular space] + Thiamin [extracellular space] <=> H+ [cytosol] + Thiamin [cytosol]

62. L-methionine reversible transport via proton symport
   H+ [extracellular space] + L-Methionine [extracellular space] <=> H+ [cytosol] + L-Methionine [cytosol]

63. Glycoaldehydye reversible transport
   Glycolaldehyde [extracellular space] <=> Glycolaldehyde [cytosol]

64. D-fructose transport in via proton symport
   H+ [extracellular space] + D-Fructose [extracellular space] <=> H+ [cytosol] + D-Fructose [cytosol]

65. NADH-Ubiquinone Oxidoreductase (Na+ translocating)
   H+ [cytosol] + NADH [cytosol] + 2 Na+ [cytosol] + Ubiquinone-8 [cytosol] => NAD [cytosol] + 2 Na+ [extracellular space] + Ubiquinol-8 [cytosol]

66. Aspartate-H+ symport
   H+ [extracellular space] + L-Aspartate [extracellular space] <=> H+ [cytosol] + L-Aspartate [cytosol]

67. CoA transporter
   CoA [extracellular space] <=> CoA [cytosol]

68. Heme transport via ABC system
   H2O [cytosol] + ATP [cytosol] + Heme [extracellular space] => Phosphate [cytosol] + H+ [cytosol] + ADP [cytosol] + Heme [cytosol]
   Genes: k141_55996_1979_591

69. heme-transporting ATPase, EC 3.6.3.41
   H2O [cytosol] + ATP [cytosol] + Heme [cytosol] => Phosphate [cytosol] + H+ [cytosol] + ADP [cytosol] + Heme [extracellular space]
   Genes: k141_55996_1979_591

70. Cobalt-ABC transport
   H2O [cytosol] + ATP [cytosol] + Co2+ [extracellular space] => Phosphate [cytosol] + H+ [cytosol] + ADP [cytosol] + Co2+ [cytosol]
   Genes: k141_55996_4626_2917 or k141_96002_2819_4660

71. Cobalt (Co+2) ABC transporter (periplasm)
   H2O [cytosol] + ATP [cytosol] + Co2+ [cytosol] => Phosphate [cytosol] + H+ [cytosol] + ADP [cytosol] + Co2+ [extracellular space]
   Genes: k141_55996_4626_2917 or k141_96002_2819_4660

72. nickel transport via ABC system, EC 3.6.3.24, 7.2.2.i
   H2O [cytosol] + ATP [cytosol] + Ni2+ [extracellular space] => Phosphate [cytosol] + H+ [cytosol] + ADP [cytosol] + Ni2+ [cytosol]
   Genes: k141_55996_4626_2917 or k141_96002_2819_4660

73. Nickle (Ni+2) ABC transporter (periplasm)
   H2O [cytosol] + ATP [cytosol] + Ni2+ [cytosol] => Phosphate [cytosol] + H+ [cytosol] + ADP [cytosol] + Ni2+ [extracellular space]
   Genes: k141_55996_4626_2917 or k141_96002_2819_4660

74. Cadmium-translocating P-type ATPase, EC 3.6.3.3, 3.6.3.46, 3.A.3.-.-
   H2O [cytosol] + ATP [cytosol] + Cd2+ [cytosol] => Phosphate [cytosol] + H+ [cytosol] + ADP [cytosol] + Cd2+ [extracellular space]
   Genes: k141_145244_7092_4858 or k141_96002_2819_4660 or k141_96002_4687_6849

75. cadmium transport in via ABC system
   H2O [cytosol] + ATP [cytosol] + Cd2+ [extracellular space] => Phosphate [cytosol] + H+ [cytosol] + ADP [cytosol] + Cd2+ [cytosol]
   Genes: k141_145244_7092_4858 or k141_96002_2819_4660 or k141_96002_4687_6849

Genes: k141_26197_3620_2583, k141_55996_1979_591, k141_70366_5999_7792, k141_96002_2819_4660, k141_96002_4687_6849, k141_55996_4626_2917, k141_145244_7092_4858, k141_26197_3635_2763, k141_96002_4708_6855, k141_145244_7086_4849, k141_96002_2915_4654, k141_26197_3623_2583